One subsystem of lane122s000521_bin.1.s (franciscozorrilla/soil_auxo), a genome-scale metabolic model of an organism or community that the file does not name: 4 reactions and 3 genes.
The model file names no subsystems; reactions are grouped by the subsystem or pathway that their identifiers have in BiGG, VMH, KEGG or MetaCyc, so a group may be only a fragment of its pathway.

1. Glycolate oxidase, EC 1.1.3.15
   Glycolate + O2 → Glyoxylate + Hydrogen peroxide  (cytosol)
   Genes: NODE_1_length_1184269_cov_106_342662_405

2. Glyoxylate oxidase
   Glyoxylate + H2O + NAD+ → 2 H+ + NADH + Oxalate  (cytosol)
   Genes: NODE_19_length_92594_cov_102_813926_1

3. Serine-glyoxilate aminotransferase, EC 2.6.1.45
   Glyoxylate + L-Serine ⇌ Glycine + Hydroxypyruvate  (cytosol)

4. Glycine oxidase, EC 1.4.3.19, 1.4.3.3
   Glycine + H2O + O2 → Glyoxylate + Hydrogen peroxide + Ammonium  (cytosol)
   Genes: NODE_15_length_122326_cov_110_194300_125

Subsystem: Glyoxylate and dicarboxylate metabolism